Valine, leucine, and isoleucine metabolism in Salmonella enterica subsp enterica serovar Agona str 28 O 08
Subsystem of AGORA2 Salmonella enterica subsp enterica serovar Agona str 28 O 08, a genome-scale metabolic model of Salmonella enterica subsp enterica serovar Agona str 28 O 08, version 2.01. It holds 35 reactions and 39 genes.

1. acyl-CoA dehydrogenase (Isobutiryl-CoA) (ACOADH2), EC 1.3.8.1
   2 isobutyryl-CoA(4-) + O2 => 2 2-Methylprop-2-enoyl-CoA + 2 H2O  (cytosol)
   Genes: SA28_RS20395

2. (2S)-alpha-Leucine 2,3-aminomutase (ALAM)
   L-leucine <=> (3R)-beta-Leucine  (cytosol)
   Genes: SA28_RS12405

3. dihydroxy-acid dehydratase (2,3-dihydroxy-3-methylbutanoate) (DHAD1), EC 4.2.1.9
   (R)-2,3-Dihydroxy-3-methylbutanoate => 3-methyl-2-oxobutanoate + H2O  (cytosol)
   Genes: 1265615.3.3553.peg

4. 3-methyl-2-oxobutanoate synthase (3MOBS), EC 2.3.3.13, 4.1.3.12
   3-Carboxy-3-hydroxy-4-methylpentanoate + CoA + H+ <=> 3-methyl-2-oxobutanoate + Acetyl-CoA + H2O  (cytosol)
   Genes: 1265615.3.258.peg

5. Valine Transaminase (VALTA), EC 2.6.1.42, 2.6.1.6
   2-Oxoglutarate + L-valine <=> 3-methyl-2-oxobutanoate + L-glutamate  (cytosol)
   Genes: 1265615.3.3552_18.peg

6. Valine-pyruvate aminotransferase, reversible (VPAMTr), EC 2.6.1.66
   Pyruvate + L-valine <=> 3-methyl-2-oxobutanoate + L-alanine  (cytosol)
   Genes: 1265615.3.836.peg

7. Isoleucine Transaminase (ILETA), EC 2.6.1.42
   2-Oxoglutarate + L-isoleucine <=> 3-methyl-2-oxopentanoate + L-glutamate  (cytosol)
   Genes: 1265615.3.3552_18.peg

8. 2-oxoisovalerate dehydrogenase (acylating; 3-methyl-2-oxopentanoate) (OIVD3), EC 1.2.1.25
   3-methyl-2-oxopentanoate + CoA + NAD+ => 2-methylbutanoyl-CoA(4-) + CO2 + NADH  (cytosol)

9. (S)-2-methylbutanoyl-CoA:oxygen 2,3-oxidoreductase (ACOAD20), EC 1.3.8.1
   2 2-methylbutanoyl-CoA(4-) + O2 => 2 2-methylcrotonoyl-CoA(4-) + 2 H2O  (cytosol)
   Genes: SA28_RS20395

10. Leucine Transaminase (LEUTA), EC 2.6.1.42, 2.6.1.6, 2.6.1.67
   2-Oxoglutarate + L-leucine <=> 4-methyl-2-oxopentanoate + L-glutamate  (cytosol)
   Genes: 1265615.3.3552_18.peg

11. 2-oxoisovalerate dehydrogenase (acylating; 4-methyl-2-oxopentaoate) (OIVD1r), EC 1.2.1.25
   4-methyl-2-oxopentanoate + CoA + NAD+ <=> CO2 + Isovaleryl-CoA + NADH  (cytosol)

12. 3 hydroxyisobutyrate dehydrogenase (HIBD), EC 1.1.1.31
   3-hydroxy-2-methylpropanoate + NAD+ => 2-methyl-3-oxopropanoate + H+ + NADH  (cytosol)
   Genes: SA28_RS17895 or SA28_RS23215

13. methylmalonate-semialdehyde dehydrogenase (MMSAD1), EC 1.2.1.27
   2-methyl-3-oxopropanoate + CoA + NAD+ => CO2 + NADH + Propanoyl-CoA  (cytosol)
   Genes: SA28_RS25295

14. (2R,3S)-3-methylmalate:NAD+ oxidoreductase (IPMD2)
   D-erythro-3-Methylmalate + NAD+ => 2-Oxobutanoate + CO2 + NADH  (cytosol)
   Genes: 1265615.3.257.peg

15. (S)-2-Aceto-2-hydroxybutanoate pyruvate-lyase (carboxylating) (ACHBPL), EC 2.2.1.6
   2-Oxobutanoate + Hydroxy ethyl Thiamin diphosphate <=> (S)-2-Aceto-2-hydroxybutanoate + Thiamine diphosphate  (cytosol)
   Genes: 1265615.3.260_6.peg or 1265615.3.261_7.peg or 1265615.3.3215_7.peg or 1265615.3.3216_6.peg or 1265615.3.3550_6.peg or 1265615.3.3551_7.peg

16. (S)-2-Aceto-2-hydroxybutanoate isomerase (2AHBUTI), EC 1.1.1.86, 5.4.99.3
   (S)-2-Aceto-2-hydroxybutanoate <=> (R)-3-Hydroxy-3-methyl-2-oxopentanoate  (cytosol)
   Genes: (WP_000024941.1 or SA28_RS22885) or (SA28_RS22885 or WP_000024941.1)

17. (R)-2,3-Dihydroxy-3-methylpentanoate:NADP+ oxidoreductase (23DHMPO), EC 1.1.1.86
   (R)-2,3-Dihydroxy-3-methylpentanoate + NADP+ <=> (R)-3-Hydroxy-3-methyl-2-oxopentanoate + H+ + NADPH  (cytosol)
   Genes: (SA28_RS22885 or WP_000024941.1) or (WP_000024941.1 or SA28_RS22885)

18. ketol-acid reductoisomerase (2-Acetolactate) (KARA2), EC 1.1.1.86
   (S)-2-Aceto-2-hydroxybutanoate + H+ + NADPH <=> (R)-2,3-Dihydroxy-3-methylpentanoate + NADP+  (cytosol)
   Genes: 1265615.3.3558.peg

19. Dihydroxy-acid dehydratase (2,3-dihydroxy-3-methylpentanoate) (DHAD2), EC 4.2.1.9
   (R)-2,3-Dihydroxy-3-methylpentanoate => 3-methyl-2-oxopentanoate + H2O  (cytosol)
   Genes: 1265615.3.3553.peg

20. pyruvatethiamin diphosphate acetaldehydetransferase (ACLS_a), EC 2.2.1.6
   H+ + Pyruvate + Thiamine diphosphate => CO2 + Hydroxy ethyl Thiamin diphosphate  (cytosol)
   Genes: SA28_RS17980 or ((WP_001563086.1 or SA28_RS08065 or SA28_RS22850 or SA28_RS21405) and (SA28_RS21410 or SA28_RS08060 or SA28_RS22845)) or SA28_RS08250 or WP_000168438.1 or SA28_RS17980

21. 2-Acetolactate pyruvate-lyase (carboxylating) (ACLS_b), EC 2.2.1.6
   (S)-2-Acetolactate + Thiamine diphosphate <=> Hydroxy ethyl Thiamin diphosphate + Pyruvate  (cytosol)
   Genes: 1265615.3.260_6.peg or 1265615.3.261_7.peg or 1265615.3.3215_7.peg or 1265615.3.3216_6.peg or 1265615.3.3550_6.peg or 1265615.3.3551_7.peg

22. acetolactate synthase (ACLS), EC 2.2.1.6
   H+ + 2 Pyruvate => (S)-2-Acetolactate + CO2  (cytosol)
   Genes: WP_000168438.1

23. (S)-2-Acetolactate isomerase (ALACI), EC 5.4.99.3, 1.1.1.86
   (S)-2-Acetolactate <=> 2-Oxo-3-hydroxyisovalerate  (cytosol)
   Genes: 1265615.3.3558.peg

24. ketol-acid reductoisomerase (2,3-dihydroxy-3-methylbutanoate) (KARA3), EC 1.1.1.86
   (R)-2,3-Dihydroxy-3-methylbutanoate + NADP+ <=> 2-Oxo-3-hydroxyisovalerate + H+ + NADPH  (cytosol)
   Genes: 1265615.3.3558.peg

25. ketol-acid reductoisomerase (2,3-dihydroxy-3-methylbutanoate) (KARA1), EC 1.1.1.86
   (R)-2,3-Dihydroxy-3-methylbutanoate + NADP+ <=> (S)-2-Acetolactate + H+ + NADPH  (cytosol)
   Genes: 1265615.3.3558.peg

26. Lipoamide synthase (LPAMS), EC 1.2.4.1
   S-Acetyldihydrolipoamide + Thiamine diphosphate => Hydroxy ethyl Thiamin diphosphate + lipoamide  (cytosol)
   Genes: SA28_RS08250

27. 3-isopropylmalate dehydrogenase (EC 1.1.1.85) (IPMDr)
   3-Carboxy-2-hydroxy-4-methylpentanoate + NAD+ <=> 3-Carboxy-4-methyl-2-oxopentanoate + H+ + NADH  (cytosol)
   Genes: 1265615.3.257.peg

28. 2-Oxo-4-methyl-3-carboxypentanoate decarboxylation (OMCDC), EC 1.1.1.85
   3-Carboxy-4-methyl-2-oxopentanoate + H+ => 4-methyl-2-oxopentanoate + CO2  (cytosol)

29. 3-isopropylmalate dehydratase (IPPMIa), EC 4.2.1.33
   3-Carboxy-2-hydroxy-4-methylpentanoate <=> 2-Isopropylmaleate + H2O  (cytosol)
   Genes: 1265615.3.255_16.peg or 1265615.3.256_15.peg or 1265615.3.3708_15.peg or 1265615.3.3709_16.peg

30. 2-isopropylmalate hydratase (IPPMIb), EC 4.2.1.33
   2-Isopropylmaleate + H2O <=> 3-Carboxy-3-hydroxy-4-methylpentanoate  (cytosol)
   Genes: 1265615.3.255_16.peg or 1265615.3.256_15.peg or 1265615.3.3708_15.peg or 1265615.3.3709_16.peg

31. 2-Methylacetyl-CoA thiolase (MACCOAT), EC 2.3.1.16
   2-methylacetoacetyl-CoA(4-) + CoA => Acetyl-CoA + Propanoyl-CoA  (cytosol)
   Genes: SA28_RS23210 or WP_000438781.1 or SA28_RS17900 or WP_001248128.1

32. (2R,3S)-2-methylmalyl-CoA hydro-lyase (2-methylfumaryl-CoA-forming) (MMCOAHL)
   L-erythro-3-Methylmalyl-CoA <=> H2O + H+ + Mesaconyl-CoA  (cytosol)
   Genes: SA28_RS17895 or SA28_RS23215

33. methylmalonate-semialdehyde dehydrogenase (propanol) (MMSAD2), EC 1.2.1.27
   CoA + NAD+ + Propanal => H+ + NADH + Propanoyl-CoA  (cytosol)
   Genes: SA28_RS17095

34. methylmalonate-semialdehyde dehydrogenase (malonic semialdehyde) (MMSAD3), EC 1.2.1.27
   CoA + 3-oxopropanoate + NAD+ => Acetyl-CoA + CO2 + NADH  (cytosol)
   Genes: SA28_RS25295

35. L-Valine carboxy-lyase (VALCL)
   H+ + L-valine <=> CO2 + Isobutylamine  (cytosol)
   Genes: WP_000992186.1